Reactions with no subsystem in Ethanoligenens harbinense (strain DSM 18485 / JCM 12961 / CGMCC 1.5033 / YUAN-3) (part 1 of 4)
Subsystem of Path2Models BMID000000140626, a genome-scale metabolic model of Ethanoligenens harbinense (strain DSM 18485 / JCM 12961 / CGMCC 1.5033 / YUAN-3). It holds 524 reactions and 316 genes.

1. Cystathionine L-homocysteine-lyase (deaminating), EC 4.4.1.8
   H2O + cystathionine <-> homocysteine zwitterion + NH4(+) + pyruvate  (intracellular)
   Genes: Ethha_1724

2. MNXR2930_i, EC 2.1.1.10
   H(+) + 2 L-methionine zwitterion <-> S-methyl-L-methionine zwitterion + homocysteine zwitterion  (intracellular)
   Genes: MetaCyc_GIWT_1415_MONOMER

3. MNXR55115_i, EC 3.5.1.6
   H(+) + H(+) + 3-ureido-isobutyrate + H2O <-> CO(2) + NH4(+) + (R)-3-aminoisobutyric acid zwitterion  (intracellular)

4. pyruvate:NAD+ 2-oxidoreductase (CoA-acetylating), EC 1.2.1.-, 1.2.1.51, 1.2.4.1, 1.8.1.4, 2.3.1.12
   CoA + pyruvate + NAD(+) <-> NADH(2-) + CO(2) + acetyl-CoA(4-)  (intracellular)
   Genes: Ethha_1657

5. Acetyl-CoA:carbon-dioxide ligase (ADP-forming), EC 6.4.1.2
   acetyl-CoA(4-) + Carboxybiotin-carboxyl-carrier protein <-> malonyl-CoA(5-) + Holo-[carboxylase]  (intracellular)
   Genes: Ethha_2644 or Ethha_2645 or Ethha_2646 or Ethha_2648

6. biotin-carboxyl-carrier-protein:carbon-dioxide ligase (ADP-forming), EC 6.3.4.14
   ATP + bicarbonate + Holo-[carboxylase] <-> Carboxybiotin-carboxyl-carrier protein + ADP + phosphate  (intracellular)
   Genes: Ethha_2646 or Ethha_2644 or Ethha_2645 or Ethha_2648

7. Tetrahydrosarcinapterin + Acetyl-CoA <=> 5-Methyl-H4SPT + CoA + CO, EC 2.3.1.-
   5,6,7,8-tetrahydrosarcinapterin + acetyl-CoA(4-) <-> 5-methyltetrahydrosarcinapterin(4-) + CoA + carbon monoxide(1+)  (intracellular)
   Genes: Ethha_2302

8. MNXR22346_i, EC 3.1.2.-
   H2O + 3-[(3aS,4S,5R,7aS)-5-hydroxy-7a-methyl-1-oxo-octahydro-1H-inden-4-yl]-3-oxopropanoyl-CoA <-> H(+) + 3-[(3aS,4S,5R,7aS)-5-hydroxy-7a-methyl-1-oxo-octahydro-1H-indene-4-carboxylate + acetyl-CoA(4-)  (intracellular)

9. MNXR61851_i, EC 2.3.1.9
   CoA + acetoacetyl-CoA <-> 2 acetyl-CoA(4-)  (intracellular)

10. MNXR19386_i, EC 2.3.1.180
   CoA + CO(2) + an acetoacetyl-[acp] <-> acetyl-CoA(4-) + a malonyl-[acp]  (intracellular)
   Genes: MetaCyc_GIWT_2716_MONOMER

11. MNXR62017_i, EC 2.3.1.39
   H(+) + holo-[acyl-carrier protein] + malonyl-CoA <-> CoA + a malonyl-[acp]  (intracellular)
   Genes: MetaCyc_GIWT_2717_MONOMER

12. MNXR62388_i, EC 2.3.1.180
   a 3-oxo-glutaryl-[acp] methyl ester + CoA + CO(2) <-> a malonyl-[acp] + malonyl-CoA methyl ester  (intracellular)
   Genes: MetaCyc_GIWT_2716_MONOMER

13. MNXR64033_i, EC 2.3.1.41
   a cis-delta7-C26:1-[acp] + a malonyl-[acp] <-> a cis-delta9-3-oxo-C28:1-[acp] + CO(2) + holo-[acyl-carrier protein]  (intracellular)
   Genes: MetaCyc_GIWT_2714_MONOMER

14. MNXR64035_i, EC 1.1.1.100
   H(+) + a cis-delta9-3-oxo-C28:1-[acp] + NADPH <-> a cis-delta9-3-hydroxyC28:1-[acp] + NADP(+)  (intracellular)
   Genes: MetaCyc_GIWT_2715_MONOMER

15. NADPH:acceptor oxidoreductase, EC 1.6.99.1, 1.6.99.6
   H(+) + NADPH + an oxidized electron acceptor <-> AH2 + NADP(+)  (intracellular)
   Genes: MetaCyc_GIWT_431_MONOMER or MetaCyc_GIWT_2280_MONOMER

16. MNXR62680_i, EC 1.3.99.-
   AH2 + (2E)-3-[(3aS,4S,5R,7aS)-5-hydroxy-7a-methyl-1-oxo-octahydro-1H-inden-4-yl]prop-2-enoyl-CoA <-> 5-hydroxy-3-[(3aS,4S,5R,7aS)-7a-methyl-1,5-dioxo-octahydro-1H-inden-4-yl]propanoyl-CoA + an oxidized electron acceptor  (intracellular)
   Genes: MetaCyc_GIWT_264_MONOMER

17. MNXR22342_i, EC 1.1.1.145
   H(+) + NADPH + 3-[(3aS,4S,7aS)-7a-methyl-1,5-dioxo-octahydro-1H-inden-4-yl]propanoyl-CoA <-> 5-hydroxy-3-[(3aS,4S,5R,7aS)-7a-methyl-1,5-dioxo-octahydro-1H-inden-4-yl]propanoyl-CoA + NADP(+)  (intracellular)

18. NADPH:quinone oxidoreductase, EC 1.6.5.10, 1.6.5.2
   H(+) + a quinone + NADPH <-> a quinol + NADP(+)  (intracellular)
   Genes: MetaCyc_GIWT_431_MONOMER or MetaCyc_GIWT_2280_MONOMER

19. MNXR62581_i, EC 1.6.5.2
   H(+) + plastoquinone-9 + NADPH <-> plastoquinol-9 + NADP(+)  (intracellular)

20. primary_alcohol:NADP+ oxidoreductase, EC 1.1.1.2, 1.1.1.71
   H(+) + aldehyde + NADPH <-> NADP(+) + a primary alcohol  (intracellular)
   Genes: MetaCyc_GIWT_2272_MONOMER

21. MNXR61450_i, EC 1.11.1.15
   [protein]-disulfide + H2O + a primary alcohol <-> alkyl hydroperoxide + 2 peptidyl-cysteine  (intracellular)
   Genes: MetaCyc_GIWT_306_MONOMER or MetaCyc_GIWT_2837_MONOMER

22. MNXR63926_i, EC 1.11.1.15
   thioredoxin + alkyl hydroperoxide <-> thioredoxin disulfide + H2O + a primary alcohol  (intracellular)
   Genes: MetaCyc_GIWT_306_MONOMER or MetaCyc_GIWT_2837_MONOMER

23. alcohol:azurin oxidoreductase, EC 1.1.9.1
   a primary alcohol + an oxidized azurin <-> aldehyde + a reduced azurin  (intracellular)
   Genes: MetaCyc_GIWT_2272_MONOMER

24. MNXR37386_i, EC 1.1.2.7
   2 an oxidized cytochrome cL + a primary alcohol <-> 2 a reduced cytochrome cL + aldehyde  (intracellular)
   Genes: MetaCyc_GIWT_2272_MONOMER

25. MNXR37387_i, EC 1.1.2.8
   a primary alcohol + 2 an oxidized cytochrome c550 <-> aldehyde + 2 a reduced cytochrome c550  (intracellular)
   Genes: MetaCyc_GIWT_2272_MONOMER

26. aldehyde:NADP+ oxidoreductase, EC 1.2.1.4, 1.2.1.5
   H2O + aldehyde + NADP(+) <-> 2 H(+) + NADPH + fatty acid anion  (intracellular)
   Genes: MetaCyc_GIWT_592_MONOMER or MetaCyc_GIWT_693_MONOMER

27. Carboxylic-ester hydrolase, EC 3.1.1.1
   H(+) + fatty acid anion + a primary alcohol <-> carboxylic ester + H2O  (intracellular)
   Genes: MetaCyc_GIWT_329_MONOMER

28. MNXR63417_i, EC 3.1.2.14
   H2O + acyl-[acyl-carrier protein] <-> fatty acid anion + holo-[acyl-carrier protein]  (intracellular)
   Genes: MetaCyc_GIWT_2861_MONOMER

29. Acyl phosphate phosphohydrolase, EC 3.6.1.7
   H(+) + fatty acid anion + phosphate <-> acyl monophosphate + H2O  (intracellular)
   Genes: MetaCyc_GIWT_253_MONOMER

30. Monocarboxylic acid amide amidohydrolase, EC 3.5.1.4
   H2O + monocarboxylic acid amide <-> H(+) + NH4(+) + fatty acid anion  (intracellular)
   Genes: MetaCyc_GIWT_2466_MONOMER or MetaCyc_GIWT_1069_MONOMER

31. MNXR20390_i, EC 2.1.2.10
   a [glycine-cleavage complex H protein] N6-aminomethyldihydrolipoyl-L-lysine + (6S)-5,6,7,8-tetrahydrofolate <-> a [glycine-cleavage complex H protein] N6-dihydrolipoyl-L-lysine + NH4(+) + (6R)-5,10-methylenetetrahydrofolate  (intracellular)

32. MNXR23378_i, EC 1.8.1.4
   H(+) + NADH(2-) + a [glycine-cleavage complex H protein] N6-lipoyl-L-lysine <-> a [glycine-cleavage complex H protein] N6-dihydrolipoyl-L-lysine + NAD(+)  (intracellular)

33. 2-Oxoglutarate dehydrogenase complex, EC 1.2.1.52, 1.2.4.2, 1.8.1.4, 2.3.1.61
   CoA + 2-oxoglutarate + NAD(+) <-> NADH(2-) + CO(2) + succinyl-CoA(5-)  (intracellular)
   Genes: Ethha_0231 or Ethha_0232 or Ethha_0233 or Ethha_0234

34. 2-oxoglutarate:[dihydrolipoyllysine-residue succinyltransferase]-lipoyllysine 2-oxidoreductase (decarboxylating, acceptor-succinylating), EC 1.2.4.2
   2 H(+) + 2-oxoglutarate + Enzyme N6-(lipoyl)lysine <-> CO(2) + [Dihydrolipoyllysine-residue succinyltransferase] S-succinyldihydrolipoyllysine  (intracellular)
   Genes: Ethha_0231 or Ethha_0232 or Ethha_0233 or Ethha_0234

35. RXN-13158.c, EC 1.1.1.85
   NAD(+) + (2R,3S)-3-isopropylmalate(2-) <-> NADH(2-) + CO(2) + 4-methyl-2-oxopentanoate  (intracellular)
   Genes: Ethha_0925 or MetaCyc_GIWT_949_MONOMER

36. MNXR62231_i
   2-Hydroxymuconate semialdehyde + CO(2) <-> H(+) + H(+) + 2-hydroxy-5-carboxymuconate-6-semialdehyde  (intracellular)

37. MNXR21085_i
   H(+) + 2-hydroxy-5-carboxymuconate-6-semialdehyde <-> 3,4-dihydroxybenzoate + dioxygen  (intracellular)

38. MNXR19333_i, EC 1.13.12.16
   nitroethane + dioxygen <-> nitrite + acetaldehyde + MNXM9214_i  (intracellular)
   Genes: MetaCyc_GIWT_2286_MONOMER

39. MNXR62271_i, EC 1.1.5.5
   ethanol + L-glutamine residue <-> an ubiquinol + acetaldehyde  (intracellular)
   Genes: MetaCyc_GIWT_2272_MONOMER

40. MNXR63948_i, EC 1.3.5.2, 1.3.99.11
   (S)-dihydroorotate + L-glutamine residue <-> an ubiquinol + orotate  (intracellular)
   Genes: MetaCyc_GIWT_19_MONOMER

41. MNXR62045_i, EC 1.6.5.3
   5 H(+) + NADH(2-) + L-glutamine residue <-> 4 H(+) + an ubiquinol + NAD(+)  (intracellular)
   Genes: MetaCyc_GIWT_2681_MONOMER

42. MNXR63900_i, EC 1.1.5.3
   L-glutamine residue + sn-glycerol 3-phosphate(2-) <-> an ubiquinol + glycerone phosphate  (intracellular)

43. L-Histidinol:NAD+ oxidoreductase, EC 1.1.1.23
   3 H(+) + 2 NADH(2-) + L-histidine zwitterion <-> L-histidinol(1+) + H2O + 2 NAD(+)  (intracellular)
   Genes: Ethha_1440 or MetaCyc_GIWT_1477_MONOMER

44. MNXR21100_i, EC 1.1.1.1
   H(+) + NADH(2-) + 3-methoxy-4-hydroxyphenylglycolaldehyde <-> 3-methoxy-4-hydroxyphenylglycol + NAD(+)  (intracellular)
   Genes: MetaCyc_GIWT_2272_MONOMER

45. MNXR22914_i, EC 1.1.1.1
   H(+) + NADH(2-) + 3-methylthiopropanal <-> 3-methylthiopropanol + NAD(+)  (intracellular)
   Genes: MetaCyc_GIWT_2272_MONOMER

46. Secondary_alcohol:NAD+ oxidoreductase, EC 1.1.1.1, 1.1.1.-
   H(+) + NADH(2-) + ketone <-> a secondary alcohol + NAD(+)  (intracellular)
   Genes: MetaCyc_GIWT_2272_MONOMER

47. RXN66-478
   phytol + NAD(+) <-> phytenal: C20H38O + NADH(2-) + H(+)  (intracellular)
   Genes: MetaCyc_GIWT_2272_MONOMER

48. 3-Methylbutanol:NAD(P) oxidoreductase, EC 1.1.1.1, 1.1.1.265
   H(+) + NADH(2-) + 3-methylbutanal <-> isoamylol + NAD(+)  (intracellular)
   Genes: MetaCyc_GIWT_2272_MONOMER

49. MNXR22689_i, EC 1.1.1.1
   H(+) + NADH(2-) + 3-indoleglycolaldehyde <-> NAD(+) + indole-3-glycol  (intracellular)
   Genes: MetaCyc_GIWT_2272_MONOMER

50. MNXR22890_i, EC 1.1.1.1
   H(+) + NADH(2-) + isobutyraldehyde <-> isobutanol + NAD(+)  (intracellular)
   Genes: MetaCyc_GIWT_2272_MONOMER

51. MNXR22908_i, EC 1.1.1.1
   H(+) + NADH(2-) + 2-methylbutanal <-> 2-methylbutan-1-ol + NAD(+)  (intracellular)
   Genes: MetaCyc_GIWT_2272_MONOMER

52. MNXR21032_i, EC 1.1.1.1
   H(+) + NADH(2-) + (5-hydroxyindol-3-yl)acetaldehyde <-> NAD(+) + 5-hydroxytryptophol  (intracellular)
   Genes: MetaCyc_GIWT_2272_MONOMER

53. MNXR62675_i, EC 1.2.1.-
   H(+) + NADH(2-) + propanoyl-CoA <-> CoA + NAD(+) + propanal  (intracellular)
   Genes: MetaCyc_GIWT_1422_MONOMER

54. MNXR22324_i, EC 1.1.1.35
   H(+) + NADH(2-) + 3,22-dioxochol-4-en-24-oyl-CoA <-> NAD(+) + 22-hydroxy-3-oxochol-4-en-24-oyl-CoA  (intracellular)
   Genes: MetaCyc_GIWT_263_MONOMER

55. MNXR62429_i, EC 1.1.1.35
   H(+) + NADH(2-) + acetoacetyl-CoA <-> (S)-3-hydroxybutanoyl-CoA(4-) + NAD(+)  (intracellular)
   Genes: MetaCyc_GIWT_263_MONOMER

56. MNXR21331_i, EC 1.1.1.35
   H(+) + NADH(2-) + 4-hydroxybenzoyl-acetyl-CoA <-> 3-(4-hydroxyphenyl)-3-hydroxy-propionyl-CoA + NAD(+)  (intracellular)
   Genes: MetaCyc_GIWT_263_MONOMER

57. MNXR62629_i, EC 1.1.1.35
   H(+) + NADH(2-) + 3-oxohexanoyl-CoA <-> (S)-3-hydroxyhexanoyl-CoA + NAD(+)  (intracellular)
   Genes: MetaCyc_GIWT_263_MONOMER

58. MNXR62610_i, EC 1.1.1.35
   H(+) + NADH(2-) + 3-oxodecanoyl-CoA <-> (S)-3-hydroxydecanoyl-CoA + NAD(+)  (intracellular)
   Genes: MetaCyc_GIWT_263_MONOMER

59. MNXR22345_i, EC 1.1.1.35
   H(+) + NADH(2-) + 3-[(3aS,4S,5R,7aS)-5-hydroxy-7a-methyl-1-oxo-octahydro-1H-inden-4-yl]-3-oxopropanoyl-CoA <-> NAD(+) + 3-[(3aS,4S,5R,7aS)-5-hydroxy-7a-methyl-1-oxo-octahydro-1H-inden-4-yl]-3-hydroxypropanoyl-CoA  (intracellular)
   Genes: MetaCyc_GIWT_263_MONOMER

60. MNXR22344_i, EC 4.2.1.-
   H2O + (2E)-3-[(3aS,4S,5R,7aS)-5-hydroxy-7a-methyl-1-oxo-octahydro-1H-inden-4-yl]prop-2-enoyl-CoA <-> 3-[(3aS,4S,5R,7aS)-5-hydroxy-7a-methyl-1-oxo-octahydro-1H-inden-4-yl]-3-hydroxypropanoyl-CoA  (intracellular)

61. MNXR24817_i, EC 1.3.1.44
   H(+) + NADH(2-) + a trans-2-enoyl-CoA <-> acyl-CoA + NAD(+)  (intracellular)
   Genes: MetaCyc_GIWT_1615_MONOMER

62. MNXR62623_i, EC 1.3.1.44
   H(+) + NADH(2-) + trans-hex-2-enoyl-CoA <-> NAD(+) + hexanoyl-CoA  (intracellular)

63. MNXR22320_i, EC 1.1.1.35
   H(+) + NADH(2-) + 3,24-dioxocholest-4-en-26-oyl-CoA <-> NAD(+) + 24-hydroxy-3-oxocholest-4-en-26-oyl-CoA  (intracellular)
   Genes: MetaCyc_GIWT_263_MONOMER

64. MNXR61444_i, EC 1.1.1.211, 1.1.1.35
   H(+) + NADH(2-) + 3-oxo-fatty acyl-CoA(4-) <-> a (3S)-3-hydroxyacyl-CoA + NAD(+)  (intracellular)
   Genes: MetaCyc_GIWT_263_MONOMER

65. MNXR23954_i, EC 1.3.1.9
   H(+) + NADH(2-) + a trans hexadecenoyl-[acp] <-> a palmitoyl-[acp] + NAD(+)  (intracellular)

66. MNXR37887_i, EC 3.1.2.14
   H2O + a palmitoyl-[acp] <-> H(+) + palmitate + holo-[acyl-carrier protein]  (intracellular)

67. MNXR36854_i, EC 3.1.2.14
   H2O + an oleoyl-[acp] <-> oleate + holo-[acyl-carrier protein]  (intracellular)

68. MNXR63775_i, EC 3.1.2.14
   H2O + a stearoyl-[acp] <-> H(+) + stearate + holo-[acyl-carrier protein]  (intracellular)

69. acyl-ACP:1-acyl-sn-glycerol-3-phosphate 2-O-acyltransferase, EC 2.3.1.51
   a 1,2-diacylglycerol-3-phosphate + holo-[acyl-carrier protein] <-> 1-acyl-sn-glycerol 3-phosphate + acyl-[acyl-carrier protein]  (intracellular)
   Genes: MetaCyc_GIWT_1496_MONOMER

70. MNXR63931_i, EC 2.3.1.51
   a 1,2-diacylglycerol-3-phosphate + holo-[acyl-carrier protein] <-> 1-acyl-sn-glycerol 3-phosphate + a 2,3,4-saturated fatty acyl-[acp]  (intracellular)

71. MNXR20330_i, EC 1.3.1.9
   H(+) + NADH(2-) + a trans-2-enoyl-[acyl-carrier protein] <-> a 2,3,4-saturated fatty acyl-[acp] + NAD(+)  (intracellular)

72. MNXR20331_i, EC 1.3.1.10
   H(+) + a trans-2-enoyl-[acyl-carrier protein] + NADPH <-> NADP(+) + a 2,3,4-saturated fatty acyl-[acp]  (intracellular)

73. MNXR36837_i, EC 2.3.1.41
   CO(2) + a 3-oxoacyl-[acp] + holo-[acyl-carrier protein] <-> a 2,3,4-saturated fatty acyl-[acp] + a malonyl-[acp]  (intracellular)

74. MNXR37316_i, EC 2.3.1.41
   a 3-oxo-cis-Δ9-hexadecenoyl-[acp] + CO(2) + holo-[acyl-carrier protein] <-> a cis-Δ7-tetradecenoyl-[acp] + a malonyl-[acp]  (intracellular)
   Genes: MetaCyc_GIWT_2714_MONOMER

75. MNXR20967_i, EC 1.3.1.10
   H(+) + a trans-Δ3-cis-Δ7-tetradecenoyl-[acp] + NADPH <-> a cis-Δ7-tetradecenoyl-[acp] + NADP(+)  (intracellular)

76. MNXR24381_i, EC 1.3.1.-
   a (1'-hydroxy-3',5'-dioxo-2'-(3''-oxobutanoyl)cyclohexyl)-3,5-dioxohexanethioate-[PKS-acp] + NADPH <-> a (1',5'-dihydroxy-3'-oxo-2'-(3''-oxobutanoyl)cyclohexyl)-3,5-dioxohexanethioate-[PKS-acp] + NADP(+)  (intracellular)
   Genes: MetaCyc_GIWT_38_MONOMER or MetaCyc_GIWT_914_MONOMER or MetaCyc_GIWT_2243_MONOMER

77. MNXR64079_i, EC 1.1.1.100
   H(+) + a cis,cis-delta17,29-3-oxo-C48:2-[acp] + NADPH <-> a cis,cis-delta17,29-3-hydroxyC48:2-[acp] + NADP(+)  (intracellular)
   Genes: MetaCyc_GIWT_2715_MONOMER

78. MNXR64021_i, EC 1.1.1.100
   H(+) + a cis-delta11-3-oxo-C30:1-[acp] + NADPH <-> a cis-delta11-3-hydroxyC30:1-[acp] + NADP(+)  (intracellular)
   Genes: MetaCyc_GIWT_2715_MONOMER

79. MNXR23882_i, EC 1.1.1.100
   H(+) + NADPH + a 3-oxo-palmitoyl-[acp] <-> an (R)-3-hydroxypalmitoyl-[acp] + NADP(+)  (intracellular)
   Genes: MetaCyc_GIWT_2715_MONOMER

80. MNXR20008_i, EC 4.2.1.59
   H2O + a trans hexadecenoyl-[acp] <-> an (R)-3-hydroxypalmitoyl-[acp]  (intracellular)

81. MNXR61940_i, EC 2.3.1.94
   12 H(+) + 6 NADPH + propanoyl-CoA + 6 (S)-methylmalonyl-CoA <-> 7 CoA + 6 CO(2) + H2O + 6-deoxyerythronolide B + 6 NADP(+)  (intracellular)
   Genes: MetaCyc_GIWT_271_MONOMER or MetaCyc_GIWT_273_MONOMER

82. MNXR22425_i, EC 1.14.13.-
   H2O + NADP(+) + erythronolide B <-> H(+) + 6-deoxyerythronolide B + dioxygen + NADPH  (intracellular)

83. MNXR22261_i, EC 1.4.3.19
   H(+) + 2-iminoacetate + hydrogen peroxide <-> glycine + dioxygen  (intracellular)

84. MNXR20389_i, EC 1.4.4.2
   glycine + a [glycine-cleavage complex H protein] N6-lipoyl-L-lysine <-> a [glycine-cleavage complex H protein] N6-aminomethyldihydrolipoyl-L-lysine + CO(2)  (intracellular)

85. MNXR61480_i, EC 1.2.7.3
   CO(2) + 2 reduced ferredoxin + succinyl-CoA <-> CoA + 2 oxidized ferredoxin + 2-oxoglutarate  (intracellular)
   Genes: MetaCyc_GIWT_236_MONOMER

86. L-glutamate:ferredoxin oxidoreductase (deaminating), EC 1.4.7.1
   3 H(+) + NH4(+) + 2 reduced ferredoxin + 2-oxoglutarate <-> 2 oxidized ferredoxin + H2O + L-glutamate  (intracellular)
   Genes: MetaCyc_GIWT_1382_MONOMER or MetaCyc_GIWT_2765_MONOMER or MetaCyc_GIWT_2764_MONOMER

87. hydrogen:ferredoxin oxidoreductase, EC 1.12.7.2, 1.12.99.-
   2 H(+) + reduced ferredoxin <-> oxidized ferredoxin + H2  (intracellular)
   Genes: MetaCyc_GIWT_2348_MONOMER or MetaCyc_GIWT_2679_MONOMER

88. R09094
   H(+) + formate <-> CO(2) + H2  (intracellular)

89. MNXR62640_i, EC 2.5.1.3
   2 H(+) + 2-Methyl-4-amino-5-hydroxymethylpyrimidine diphosphate + 2-(2-carboxy-4-methylthiazol-5-yl)ethyl phosphate <-> diphosphate(3-) + CO(2) + thiamine(1+) monophosphate(2-)  (intracellular)
   Genes: MetaCyc_GIWT_1535_MONOMER

90. MNXR62641_i, EC 2.5.1.3
   2 H(+) + 2-Methyl-4-amino-5-hydroxymethylpyrimidine diphosphate + (R,Z)- 2-(2-carboxy-4-methylthiazol-5(2H)-ylidene)ethyl phosphate <-> diphosphate(3-) + CO(2) + thiamine(1+) monophosphate(2-)  (intracellular)
   Genes: MetaCyc_GIWT_1535_MONOMER

91. R03758, EC 1.1.1.103
   2 H(+) + L-2-amino-3-oxobutanoate <-> ammonioacetone + CO(2)  (intracellular)

92. MNXR3068_i, EC 1.1.1.286, 1.1.1.41
   D-threo-isocitrate(3-) + NAD(+) <-> NADH(2-) + CO(2) + 2-oxoglutarate  (intracellular)
   Genes: MetaCyc_GIWT_1424_MONOMER

93. MNXR583_i, EC 1.1.1.-
   H(+) + NADH(2-) + 2-oxoglutarate <-> (R)-2-hydroxyglutarate + NAD(+)  (intracellular)

94. MNXR58194_i, EC 2.8.3.12
   3 H(+) + acetate + 2-Hydroxyglutaryl-CoA <-> 4 H(+) + acetyl-CoA(4-) + (R)-2-hydroxyglutarate  (intracellular)

95. MNXR61852_i, EC 6.4.1.2
   H(+) + ADP + phosphate + malonyl-CoA <-> acetyl-CoA(4-) + ATP + bicarbonate  (intracellular)
   Genes: MetaCyc_GIWT_2711_MONOMER or MetaCyc_GIWT_2713_MONOMER or MetaCyc_GIWT_2709_MONOMER

96. R07641, EC 6.3.4.16, 6.3.5.5
   2 H(+) + carbamoyl phosphate(2-) + 2 ADP + phosphate <-> NH4(+) + 2 ATP + bicarbonate  (intracellular)
   Genes: MetaCyc_GIWT_16_MONOMER or MetaCyc_GIWT_17_MONOMER

97. MNXR6776_i, EC 4.1.1.31
   oxaloacetate + phosphate <-> bicarbonate + phosphoenolpyruvate  (intracellular)

98. MNXR20175_i, EC 6.3.4.14
   H(+) + a carboxylated-biotinylated [BCCP dimer] + ADP + phosphate <-> ATP + bicarbonate + a biotinylated [BCCP dimer]  (intracellular)
   Genes: MetaCyc_GIWT_2387_MONOMER or MetaCyc_GIWT_2711_MONOMER

99. MNXR22800_i
   2 a biotinylated [BCCP monomer] <-> a biotinylated [BCCP dimer]  (intracellular)

100. MNXR63875_i, EC 6.4.1.2
   a biotinylated [BCCP dimer] + malonyl-CoA <-> a carboxylated-biotinylated [BCCP dimer] + acetyl-CoA(4-)  (intracellular)
   Genes: MetaCyc_GIWT_2709_MONOMER

101. MNXR63000_i
   H(+) + CoA + H2O + N-acetylglutaminylglutamine <-> acetyl-CoA(4-) + 2 L-glutamine zwitterion  (intracellular)

102. MNXR24111_i, EC 2.3.1.12
   CoA + a [pyruvate dehydrogenase E2 protein] N6-S-acetyldihydrolipoyl-L-lysine <-> a [pyruvate dehydrogenase E2 protein] N6-dihydrolipoyl-L-lysine + acetyl-CoA(4-)  (intracellular)

103. MNXR24110_i, EC 1.8.1.4
   H(+) + NADH(2-) + a [pyruvate dehydrogenase E2 protein] N6-lipoyl-L-lysine <-> a [pyruvate dehydrogenase E2 protein] N6-dihydrolipoyl-L-lysine + NAD(+)  (intracellular)

104. MNXR23953_i, EC 1.3.1.9
   H(+) + NADH(2-) + a trans tetradec-2-enoyl-[acp] <-> a myristoyl-[acp] + NAD(+)  (intracellular)

105. MNXR37885_i, EC 2.3.1.41
   CO(2) + a 3-oxo-palmitoyl-[acp] + holo-[acyl-carrier protein] <-> a myristoyl-[acp] + a malonyl-[acp]  (intracellular)

106. MNXR63797_i, EC 2.3.1.41
   H(+) + a myristoyl-[acp] + malonyl-CoA <-> CoA + CO(2) + a 3-oxo-palmitoyl-[acp]  (intracellular)
   Genes: MetaCyc_GIWT_2714_MONOMER

107. MNXR37880_i, EC 2.3.1.41
   CO(2) + a 3-oxo-hexanoyl-[acp] + holo-[acyl-carrier protein] <-> a butyryl-[acp] + a malonyl-[acp]  (intracellular)
   Genes: MetaCyc_GIWT_2714_MONOMER

108. MNXR23948_i, EC 1.3.1.9
   H(+) + NADH(2-) + a crotonyl-[acp] <-> a butyryl-[acp] + NAD(+)  (intracellular)

109. MNXR63792_i, EC 2.3.1.41
   H(+) + a butyryl-[acp] + malonyl-CoA <-> CoA + CO(2) + a 3-oxo-hexanoyl-[acp]  (intracellular)
   Genes: MetaCyc_GIWT_2714_MONOMER

110. MNXR23864_i, EC 1.1.1.100
   H(+) + NADPH + a 3-oxo-hexanoyl-[acp] <-> an (R)-3-hydroxyhexanoyl-[acp] + NADP(+)  (intracellular)
   Genes: MetaCyc_GIWT_2715_MONOMER

111. MNXR23865_i, EC 4.2.1.59
   H2O + a trans hex-2-enoyl-[acp] <-> an (R)-3-hydroxyhexanoyl-[acp]  (intracellular)

112. MNXR64043_i, EC 1.1.1.100
   H(+) + a cis-delta21-3-oxo-C40:1-[acp] + NADPH <-> a cis-delta21-3-hydroxyC40:1-[acp] + NADP(+)  (intracellular)
   Genes: MetaCyc_GIWT_2715_MONOMER

113. MNXR64012_i, EC 1.1.1.100
   H(+) + a cis-delta19-3-oxo-C38:1-[acp] + NADPH <-> a cis-delta19-3-hydroxyC38:1-[acp] + NADP(+)  (intracellular)
   Genes: MetaCyc_GIWT_2715_MONOMER

114. MNXR64031_i, EC 1.1.1.100
   H(+) + a cis,cis-delta13,25-3-oxo-C44:2-[acp] + NADPH <-> a cis,cis-delta13,25-3-hydroxyC44:2-[acp] + NADP(+)  (intracellular)
   Genes: MetaCyc_GIWT_2715_MONOMER

115. MNXR24132_i, EC 1.3.1.10
   H(+) + a trans-Δ3-cis-Δ5-dodecenoyl-[acp] + NADPH <-> a cis-Δ5-dodecenoyl-[acp] + NADP(+)  (intracellular)

116. MNXR37315_i, EC 2.3.1.41
   a 3-oxo-cis-Δ7-tetradecenoyl-[acp] + CO(2) + holo-[acyl-carrier protein] <-> a cis-Δ5-dodecenoyl-[acp] + a malonyl-[acp]  (intracellular)
   Genes: MetaCyc_GIWT_2714_MONOMER

117. RXN3O-1803
   a palmitoyl-[acp] + a malonyl-[acp] <-> a 3-oxo-stearoyl-[acp] + CO(2) + holo-[acyl-carrier protein]  (intracellular)
   Genes: MetaCyc_GIWT_2714_MONOMER

118. MNXR23932_i, EC 1.1.1.100
   H(+) + a 3-oxo-stearoyl-[acp] + NADPH <-> a (R)-3-hydroxystearoyl-[acp] + NADP(+)  (intracellular)
   Genes: MetaCyc_GIWT_2715_MONOMER

119. MNXR23933_i, EC 4.2.1.59
   a trans-octadec-2-enoyl-[acp] + H2O <-> a (R)-3-hydroxystearoyl-[acp]  (intracellular)

120. MNXR23892_i, EC 1.1.1.100
   H(+) + a 3-oxo-cis-vaccenoyl-[acp] + NADPH <-> a (R)-3-hydroxy-cis-vaccenoyl-[acp] + NADP(+)  (intracellular)
   Genes: MetaCyc_GIWT_2715_MONOMER

121. MNXR23893_i, EC 4.2.1.59
   a (R)-3-hydroxy-cis-vaccenoyl-[acp] <-> a cis-vaccen-2-enoyl-[acp] + H2O  (intracellular)

122. MNXR23894_i
   H(+) + a cis-vaccen-2-enoyl-[acp] + NADPH <-> a cis-vaccenoyl-[acp] + NADP(+)  (intracellular)

123. MNXR37890_i, EC 3.1.2.14
   H(+) + cis-vaccenate + holo-[acyl-carrier protein] <-> a cis-vaccenoyl-[acp] + H2O  (intracellular)

124. MNXR20965_i, EC 1.1.1.100
   H(+) + a 3-oxo-cis-Δ7-tetradecenoyl-[acp] + NADPH <-> a 3R-hydroxy cis Δ7-tetradecenoyl-[acp] + NADP(+)  (intracellular)
   Genes: MetaCyc_GIWT_2715_MONOMER

125. MNXR20966_i, EC 4.2.1.59
   a 3R-hydroxy cis Δ7-tetradecenoyl-[acp] <-> a trans-Δ3-cis-Δ7-tetradecenoyl-[acp] + H2O  (intracellular)

126. MNXR64085_i, EC 1.1.1.100
   H(+) + a cis,cis-delta11,29-3-oxo-C48:2-[acp] + NADPH <-> a cis,cis-delta11,29-3-hydroxy C48:2-[acp] + NADP(+)  (intracellular)
   Genes: MetaCyc_GIWT_2715_MONOMER

127. MNXR64074_i, EC 1.1.1.100
   H(+) + a cis,cis-delta21,39-3-oxo-C58:2-[acp] + NADPH <-> a cis,cis-delta21,39-3-hydroxyC58:2-[acp] + NADP(+)  (intracellular)
   Genes: MetaCyc_GIWT_2715_MONOMER

128. MNXR64040_i, EC 1.1.1.100
   H(+) + a cis,cis-delta7,19-3-oxo-C38:2-[acp] + NADPH <-> a cis,cis-delta7,19-3-hydroxyC38:2-[acp] + NADP(+)  (intracellular)
   Genes: MetaCyc_GIWT_2715_MONOMER

129. MNXR21510_i, EC 1.1.1.100
   H(+) + a 3-oxo-pimelyl-[acp] methyl ester + NADPH <-> a 3R-hydroxypimelyl-[acp] methyl ester + NADP(+)  (intracellular)
   Genes: MetaCyc_GIWT_2715_MONOMER

130. MNXR64091_i, EC 1.1.1.100
   H(+) + a cis,cis-delta19,31-3-oxo-C50:2-[acp] + NADPH <-> a cis,cis-delta19,31-3-hydroxyC50:2-[acp] + NADP(+)  (intracellular)
   Genes: MetaCyc_GIWT_2715_MONOMER

131. MNXR24442_i, EC 1.1.1.100
   NADPH + a 3-oxo-behenoyl-[acp] <-> NADP(+) + a (R)-3-hydroxybehenoyl-[acp]  (intracellular)
   Genes: MetaCyc_GIWT_2715_MONOMER

132. MNXR64024_i, EC 1.1.1.100
   H(+) + a cis,cis-delta5,23-3-oxo-C42:2-[acp] + NADPH <-> a cis,cis-delta5,23-3-hydroxyC42:2-[acp] + NADP(+)  (intracellular)
   Genes: MetaCyc_GIWT_2715_MONOMER

133. MNXR64017_i, EC 1.1.1.100
   H(+) + a cis,cis-delta15,33-3-oxo-C52:2-[acp] + NADPH <-> a cis,cis-delta15,33-3-hydroxy C52:2-[acp] + NADP(+)  (intracellular)
   Genes: MetaCyc_GIWT_2715_MONOMER

134. MNXR64080_i, EC 1.1.1.100
   H(+) + a cis-delta5-3-oxo-C24:1-[acp] + NADPH <-> a cis-delta5-3-hydroxyC24:1-[acp] + NADP(+)  (intracellular)
   Genes: MetaCyc_GIWT_2715_MONOMER

135. MNXR64056_i, EC 1.1.1.100
   H(+) + a cis,cis-delta7,25-3-oxo-C44:2-[acp] + NADPH <-> a cis,cis-delta7,25-3-hydroxyC44:2-[acp] + NADP(+)  (intracellular)
   Genes: MetaCyc_GIWT_2715_MONOMER

136. MNXR62742_i, EC 1.1.1.100
   H(+) + NADPH + a 3-oxo-docosapentaenoyl [acp] <-> NADP(+) + 3R-hydroxy-docosapentaenoyl [acp]  (intracellular)
   Genes: MetaCyc_GIWT_2715_MONOMER

137. MNXR20969_i, EC 1.1.1.100
   H(+) + a 3-oxo-cis-Δ9-hexadecenoyl-[acp] + NADPH <-> a 3R-hydroxy cis Δ9-hexadecenoyl-[acp] + NADP(+)  (intracellular)
   Genes: MetaCyc_GIWT_2715_MONOMER

138. MNXR20970_i, EC 4.2.1.59
   a 3R-hydroxy cis Δ9-hexadecenoyl-[acp] <-> a trans-Δ3-cis-Δ9-hexadecenoyl-[acp] + H2O  (intracellular)

139. MNXR20971_i, EC 1.3.1.10
   H(+) + a trans-Δ3-cis-Δ9-hexadecenoyl-[acp] + NADPH <-> NADP(+) + a palmitoleoyl-[acp]  (intracellular)

140. MNXR37888_i, EC 3.1.2.14
   H2O + a palmitoleoyl-[acp] <-> H(+) + holo-[acyl-carrier protein] + palmitoleate  (intracellular)